A KEGG organism pathway
Organism: Dyella terrae (Prokaryotes > Bacteria > other Gammaproteobacteria > Dyella) (part 8 of 8)
Projected from a reference pathway through KEGG orthologs, so not all of it need apply to this organism.

Further reactions:
* 4-Hydroxy-2-oxoglutarate <=> Glyoxylate. 4-Hydroxy-2-oxoglutarate <=> Pyruvate + Glyoxylate (R00470, EC 4.1.3.42). Catalysed by 2-dehydro-3-deoxyphosphogluconate aldolase / (4S)-4-hydroxy-2-oxoglutarate aldolase: DYST_03179.
* L-Asparagine <=> L-Aspartate. L-Asparagine + H2O <=> L-Aspartate + Ammonia (R00485, EC 3.5.1.1). Catalysed by L-asparaginase: DYST_04372; L-asparaginase / beta-aspartyl-peptidase: DYST_02011.
* L-Asparagine <=> L-Aspartate. ATP + L-Aspartate + L-Glutamine + H2O <=> AMP + Diphosphate + L-Asparagine + L-Glutamate (R00578, EC 6.3.5.4). Catalysed by asparagine synthase (glutamine-hydrolysing): DYST_00373, DYST_00564.
* ITP <=> IMP. ITP + H2O <=> IMP + Diphosphate (R00720, EC 3.6.1.66). Catalysed by XTP/dITP diphosphohydrolase: DYST_03767; nucleoside triphosphate diphosphatase: DYST_02021.
* ITP <=> IDP. ATP + IDP <=> ADP + ITP (R00722, EC 2.7.4.6). Catalysed by nucleoside-diphosphate kinase: DYST_00441.
* Ethanol <=> Acetaldehyde. Ethanol + NADP+ <=> Acetaldehyde + NADPH + H+ (R00746, EC 1.1.1.2). Catalysed by alcohol/geraniol dehydrogenase (NADP+): DYST_04238; alcohol dehydrogenase (NADP+): DYST_00841.
* Ethanol <=> Acetaldehyde. Ethanol + NAD+ <=> Acetaldehyde + NADH + H+ (R00754, EC 1.1.1.1). Catalysed by S-(hydroxymethyl)glutathione dehydrogenase / alcohol dehydrogenase: DYST_01403; alcohol dehydrogenase, propanol-preferring: DYST_04774.
* D-Ribose <=> D-Ribose 5-phosphate. ATP + D-Ribose <=> ADP + D-Ribose 5-phosphate (R01051, EC 2.7.1.15). Catalysed by ribokinase: DYST_03098.
* ADP-ribose <=> D-Ribose 5-phosphate. ADP-ribose + H2O <=> AMP + D-Ribose 5-phosphate (R01054, EC 3.6.1.13, 3.6.1.-). Catalysed by ADP-ribose diphosphatase: DYST_04351; ADP compounds hydrolase: DYST_02023.
* 2-Oxosuccinamate <=> Oxaloacetate. 2-Oxosuccinamate + H2O <=> Oxaloacetate + Ammonia (R00348, EC 3.5.1.3). Catalysed by omega-amidase: DYST_00249.
* 1,4-beta-D-Xylan <=> D-Xylose. D-Xylose + 1,4-beta-D-Xylan <=> 1,4-beta-D-Xylan + H2O (R01433, EC 3.2.1.37). Catalysed by xylan 1,4-beta-xylosidase: DYST_00350, DYST_03022.
* D-Xylose <=> D-Xylonolactone. D-Xylose + NAD+ <=> D-Xylonolactone + NADH + H+ (R01429, EC 1.1.1.175). Catalysed by D-xylose 1-dehydrogenase: DYST_03391.
* D-Xylose <=> D-Xylulose (R01432, EC 5.3.1.5). Catalysed by xylose isomerase: DYST_00360.
* Cob(I)alamin <=> Cobamide coenzyme. ATP + Cob(I)alamin <=> Triphosphate + Cobamide coenzyme (R01492, EC 2.5.1.17). Catalysed by cob(I)alamin adenosyltransferase: DYST_03913; cob(I)alamin adenosyltransferase: DYST_04006.
* Deoxycytidine <=> dCMP. dCMP + H2O <=> Deoxycytidine + Orthophosphate (R01664, EC 3.1.3.5). Catalysed by 5'-nucleotidase: DYST_01467; 5'/3'-nucleotidase: DYST_01025.
* Pyridoxal <=> Pyridoxine. Pyridoxine + NADP+ <=> Pyridoxal + NADPH + H+ (R01708, EC 1.1.1.65). Catalysed by pyridoxine 4-dehydrogenase: DYST_02745.
* Pyridoxal <=> Pyridoxamine. Pyridoxamine + H2O + Oxygen <=> Pyridoxal + Ammonia + Hydrogen peroxide (R01710, EC 1.4.3.5). Catalysed by pyridoxamine 5'-phosphate oxidase: DYST_04278.
* Pyridoxal <=> Pyridoxine. Pyridoxine + Oxygen <=> Pyridoxal + Hydrogen peroxide (R01711, EC 1.4.3.5). Catalysed by pyridoxamine 5'-phosphate oxidase: DYST_04278.
* (R)-S-Lactoylglutathione <=> (R)-Lactate. (R)-S-Lactoylglutathione + H2O <=> Glutathione + (R)-Lactate (R01736, EC 3.1.2.6). Catalysed by hydroxyacylglutathione hydrolase: DYST_00897.
* 2-Keto-D-gluconic acid <=> D-Gluconic acid. D-Gluconic acid + NADP+ <=> 2-Keto-D-gluconic acid + NADPH + H+ (R01739, EC 1.1.1.215). Catalysed by glyoxylate/hydroxypyruvate/2-ketogluconate reductase: DYST_01214.
* 2-Keto-D-gluconic acid <=> D-Gluconic acid. D-Gluconic acid + FAD <=> 2-Keto-D-gluconic acid + FADH2 (R01741, EC 1.1.99.3). Catalysed by gluconate 2-dehydrogenase alpha chain: DYST_02786; gluconate 2-dehydrogenase gamma chain: DYST_02785.
* O-Acetyl-L-homoserine <=> L-Homoserine. Acetyl-CoA + L-Homoserine <=> CoA + O-Acetyl-L-homoserine (R01776, EC 2.3.1.31). Catalysed by homoserine O-acetyltransferase/O-succinyltransferase: DYST_02075, DYST_04834.
* D-Glucosamine <=> D-Glucosaminide. D-Glucosamine + D-Glucosaminide <=> D-Glucosaminide + H2O (R01966, EC 3.2.1.165). Catalysed by exo-1,4-beta-D-glucosaminidase: DYST_00557.
* O-Acetyl-L-homoserine <=> L-Homocysteine. O-Acetyl-L-homoserine + Thiosulfate + Thioredoxin + H+ <=> L-Homocysteine + Sulfite + Thioredoxin disulfide + Acetate (R02026). Catalysed by cystathionine gamma-synthase: DYST_02074.
* Imidazole-4-acetaldehyde <=> Imidazole-4-acetate. Imidazole-4-acetaldehyde + NAD+ + H2O <=> Imidazole-4-acetate + NADH + H+ (R04065, EC 1.2.1.3). Catalysed by aldehyde dehydrogenase (NAD+): DYST_00669, DYST_01095.
* (S)-Lactaldehyde <=> (S)-Lactate. (S)-Lactaldehyde + NAD+ + H2O <=> (S)-Lactate + NADH + H+ (R01446, EC 1.2.1.22). Catalysed by lactaldehyde dehydrogenase / glycolaldehyde dehydrogenase: DYST_01455.
* Arachidonate <=> Phosphatidylcholine. Phosphatidylcholine + H2O <=> 1-Acyl-sn-glycero-3-phosphocholine + Arachidonate (R01317, EC 3.1.1.4). Catalysed by phospholipase A1/A2: DYST_04559.
* Nicotinamide-beta-riboside <=> Nicotinamide D-ribonucleotide. Nicotinamide D-ribonucleotide + H2O <=> Nicotinamide-beta-riboside + Orthophosphate (R02323, EC 3.1.3.5). Catalysed by 5'-nucleotidase: DYST_01467; 5'/3'-nucleotidase: DYST_01025.
* Nicotinamide D-ribonucleotide <=> NAD+. NAD+ + H2O <=> AMP + Nicotinamide D-ribonucleotide (R00103, EC 3.6.1.22, 3.6.1.9). Catalysed by NAD+ diphosphatase: DYST_03227; nucleoside triphosphate diphosphatase: DYST_02021.
* Nicotinamide D-ribonucleotide <=> NAD+. ATP + Nicotinamide D-ribonucleotide <=> Diphosphate + NAD+ (R00137, EC 2.7.7.18). Catalysed by nicotinate-nucleotide adenylyltransferase: DYST_01765.
* Nicotinamide D-ribonucleotide <=> Nicotinate D-ribonucleotide. Nicotinamide D-ribonucleotide + H2O <=> Nicotinate D-ribonucleotide + Ammonia (R02322, EC 3.5.1.42). Catalysed by nicotinamide-nucleotide amidase: DYST_04584.
* Deoxycytidine <=> Deoxyuridine. Deoxycytidine + H2O <=> Deoxyuridine + Ammonia (R02485, EC 3.5.4.5). Catalysed by cytidine deaminase: DYST_04356.
* Deoxyuridine <=> dUMP. ATP + Deoxyuridine <=> ADP + dUMP (R02099, EC 2.7.1.21). Catalysed by thymidine kinase: DYST_02812.
* Deoxyuridine <=> dUMP. dUMP + H2O <=> Deoxyuridine + Orthophosphate (R02102, EC 3.1.3.5). Catalysed by 5'-nucleotidase: DYST_01467; 5'/3'-nucleotidase: DYST_01025.
* (R)-S-Lactoylglutathione <=> Methylglyoxal. (R)-S-Lactoylglutathione <=> Glutathione + Methylglyoxal (R02530, EC 4.4.1.5). Catalysed by lactoylglutathione lyase: DYST_01799, DYST_02409.
* beta-D-Fructose 6-phosphate <=> alpha-D-Glucose 6-phosphate. alpha-D-Glucose 6-phosphate <=> beta-D-Fructose 6-phosphate (R02740, EC 5.3.1.9). Catalysed by glucose-6-phosphate isomerase: DYST_00301, DYST_04621.
* 2-Deoxy-D-ribose 5-phosphate <=> Deoxyribose. 2-Deoxy-D-ribose 5-phosphate + ADP <=> Deoxyribose + ATP (R02750, EC 2.7.1.15). Catalysed by ribokinase: DYST_03098.
* 3-Oxoacyl-[acyl-carrier protein] <=> (3R)-3-Hydroxyacyl-[acyl-carrier protein]. (3R)-3-Hydroxyacyl-[acyl-carrier protein] + NADP+ <=> 3-Oxoacyl-[acyl-carrier protein] + NADPH + H+ (R02767, EC 1.1.1.100). Catalysed by 3-oxoacyl-[acyl-carrier protein] reductase: DYST_01086, DYST_01719, DYST_02978, DYST_03267, DYST_04121, DYST_04896.
* (3R)-3-Hydroxyacyl-[acyl-carrier protein] <=> trans-2,3-Dehydroacyl-[acyl-carrier protein]. (3R)-3-Hydroxyacyl-[acyl-carrier protein] <=> trans-2,3-Dehydroacyl-[acyl-carrier protein] + H2O (R10208, EC 4.2.1.59). Catalysed by 3-hydroxyacyl-[acyl-carrier-protein] dehydratase: DYST_03261, DYST_04479.
* UDP-N-acetylmuramoyl-L-alanyl-gamma-D-glutamyl-L-lysine <=> UDPMurNAc(oyl-L-Ala-D-gamma-Glu-L-Lys-D-Ala-D-Ala). ATP + UDP-N-acetylmuramoyl-L-alanyl-gamma-D-glutamyl-L-lysine + D-Alanyl-D-alanine <=> ADP + Orthophosphate + UDPMurNAc(oyl-L-Ala-D-gamma-Glu-L-Lys-D-Ala-D-Ala) (R04573, EC 6.3.2.10). Catalysed by UDP-N-acetylmuramoyl-tripeptide--D-alanyl-D-alanine ligase: DYST_03892.
* UDPMurNAc(oyl-L-Ala-D-gamma-Glu-L-Lys-D-Ala-D-Ala) <=> MurAc(oyl-L-Ala-D-gamma-Glu-L-Lys-D-Ala-D-Ala)-diphospho-undecaprenol. UDPMurNAc(oyl-L-Ala-D-gamma-Glu-L-Lys-D-Ala-D-Ala) + di-trans,poly-cis-Undecaprenyl phosphate <=> UMP + MurAc(oyl-L-Ala-D-gamma-Glu-L-Lys-D-Ala-D-Ala)-diphospho-undecaprenol (R05629, EC 2.7.8.13). Catalysed by phospho-N-acetylmuramoyl-pentapeptide-transferase: DYST_03893.
* MurAc(oyl-L-Ala-D-gamma-Glu-L-Lys-D-Ala-D-Ala)-diphospho-undecaprenol <=> Undecaprenyl-diphospho-N-acetylmuramoyl-(N-acetylglucosamine)-L-alanyl-gamma-D-glutamyl-L-lysyl-D-alanyl-D-alanine. MurAc(oyl-L-Ala-D-gamma-Glu-L-Lys-D-Ala-D-Ala)-diphospho-undecaprenol + UDP-N-acetyl-alpha-D-glucosamine <=> Undecaprenyl-diphospho-N-acetylmuramoyl-(N-acetylglucosamine)-L-alanyl-gamma-D-glutamyl-L-lysyl-D-alanyl-D-alanine + UDP (R05662, EC 2.4.1.227). Catalysed by UDP-N-acetylglucosamine--N-acetylmuramyl-(pentapeptide) pyrophosphoryl-undecaprenol N-acetylglucosamine transferase: DYST_03895.
* XTP <=> Xanthosine 5'-phosphate. XTP + H2O <=> Xanthosine 5'-phosphate + Diphosphate (R02720, EC 3.6.1.66). Catalysed by XTP/dITP diphosphohydrolase: DYST_03767.
* Pantetheine <=> Pantetheine 4'-phosphate. ATP + Pantetheine <=> ADP + Pantetheine 4'-phosphate (R02971, EC 2.7.1.33). Catalysed by type III pantothenate kinase: DYST_02191.
* Leukotriene B4 <=> Leukotriene A4. Leukotriene A4 + H2O <=> Leukotriene B4 (R03057, EC 3.3.2.6). Catalysed by leukotriene-A4 hydrolase: DYST_03314.
* UDP-N-acetylmuramoyl-L-alanine <=> UDP-N-acetylmuramate. ATP + UDP-N-acetylmuramate + L-Alanine <=> ADP + Orthophosphate + UDP-N-acetylmuramoyl-L-alanine (R03193, EC 6.3.2.8). Catalysed by UDP-N-acetylmuramate--alanine ligase: DYST_03896.
* O-Acetyl-L-homoserine <=> L-Cystathionine. O-Acetyl-L-homoserine + L-Cysteine <=> L-Cystathionine + Acetate (R03217, EC 2.5.1.48). Catalysed by cystathionine gamma-synthase: DYST_02074.
* 4-Trimethylammoniobutanal <=> 4-Trimethylammoniobutanoate. 4-Trimethylammoniobutanal + NAD+ + H2O <=> 4-Trimethylammoniobutanoate + NADH + H+ (R03283, EC 1.2.1.3). Catalysed by aldehyde dehydrogenase (NAD+): DYST_00669, DYST_01095.
* 2-Carboxy-2,5-dihydro-5-oxofuran-2-acetate <=> 2-Oxo-2,3-dihydrofuran-5-acetate. 2-Carboxy-2,5-dihydro-5-oxofuran-2-acetate <=> 2-Oxo-2,3-dihydrofuran-5-acetate + CO2 (R03470, EC 4.1.1.44). Catalysed by 4-carboxymuconolactone decarboxylase: DYST_00537, DYST_03440, DYST_03610.
* 2',3'-Cyclic AMP <=> 3'-AMP. 2',3'-Cyclic AMP + H2O <=> 3'-AMP (R03537, EC 3.1.4.16). Catalysed by 2',3'-cyclic-nucleotide 2'-phosphodiesterase / 3'-nucleotidase: DYST_02860.
* 3'-AMP <=> Adenosine. 3'-AMP + H2O <=> Adenosine + Orthophosphate (R01562, EC 3.1.3.6). Catalysed by 2',3'-cyclic-nucleotide 2'-phosphodiesterase / 3'-nucleotidase: DYST_02860; 5'/3'-nucleotidase: DYST_01025.
* 2',3'-Cyclic UMP <=> 3'-UMP. 2',3'-Cyclic UMP + H2O <=> 3'-UMP (R03538, EC 3.1.4.16). Catalysed by 2',3'-cyclic-nucleotide 2'-phosphodiesterase / 3'-nucleotidase: DYST_02860.
* 3'-UMP <=> Uridine. 3'-UMP + H2O <=> Uridine + Orthophosphate (R01877, EC 3.1.3.6). Catalysed by 2',3'-cyclic-nucleotide 2'-phosphodiesterase / 3'-nucleotidase: DYST_02860; 5'/3'-nucleotidase: DYST_01025.
* Cyanate <=> Carbamate. Cyanate + H+ + HCO3- <=> CO2 + Carbamate (R03546, EC 4.2.1.104). Catalysed by cyanate lyase: DYST_00743.
* Carbamate <=> Carbamoyl phosphate. ATP + Carbamate <=> ADP + Carbamoyl phosphate (R01395, EC 6.3.5.5). Catalysed by carbamoyl-phosphate synthase large subunit: DYST_00109; carbamoyl-phosphate synthase small subunit: DYST_00108.
* L-Selenocysteine <=> L-Alanine + Hydrogen selenide. L-Selenocysteine + Reduced acceptor <=> Hydrogen selenide + L-Alanine + Acceptor (R03599, EC 4.4.1.16). Catalysed by cysteine desulfurase / selenocysteine lyase: DYST_01840.
* Hydrogen selenide <=> Selenophosphoric acid. ATP + Hydrogen selenide + H2O <=> AMP + Selenophosphoric acid + Orthophosphate (R03595, EC 2.7.9.3). Catalysed by selenide, water dikinase: DYST_01527.
* Selenophosphoric acid <=> L-Selenocysteinyl-tRNA(Sec). L-Seryl-tRNA(Sec) + Selenophosphoric acid <=> L-Selenocysteinyl-tRNA(Sec) + Orthophosphate (R08219, EC 2.9.1.1). Catalysed by L-seryl-tRNA(Ser) seleniumtransferase: DYST_01529.
* Linoleate <=> Phosphatidylcholine. Phosphatidylcholine + H2O <=> 1-Acyl-sn-glycero-3-phosphocholine + Linoleate (R07064, EC 3.1.1.4). Catalysed by phospholipase A1/A2: DYST_04559.
* Glutaminyl-tRNA <=> L-Glutamine. ATP + L-Glutamine + tRNA(Gln) <=> AMP + Diphosphate + Glutaminyl-tRNA (R03652, EC 6.1.1.18). Catalysed by glutaminyl-tRNA synthetase: DYST_04043.
* Phylloquinone <=> Phylloquinol. Phylloquinone + NADH + H+ <=> Phylloquinol + NAD+ (R03816, EC 1.6.5.2). Catalysed by NAD(P)H dehydrogenase (quinone): DYST_04381.
* 2',3'-Cyclic CMP <=> 3'-CMP. 2',3'-Cyclic CMP + H2O <=> 3'-CMP (R03929, EC 3.1.4.16). Catalysed by 2',3'-cyclic-nucleotide 2'-phosphodiesterase / 3'-nucleotidase: DYST_02860.
* 3'-CMP <=> Cytidine. 3'-CMP + H2O <=> Cytidine + Orthophosphate (R02370, EC 3.1.3.6). Catalysed by 2',3'-cyclic-nucleotide 2'-phosphodiesterase / 3'-nucleotidase: DYST_02860; 5'/3'-nucleotidase: DYST_01025.
* 3-Hydroxyisovaleryl-CoA <=> 3-Methylcrotonyl-CoA. 3-Hydroxyisovaleryl-CoA <=> 3-Methylcrotonyl-CoA + H2O (R04137, EC 4.2.1.17). Catalysed by 3-hydroxyacyl-CoA dehydrogenase / enoyl-CoA hydratase / 3-hydroxybutyryl-CoA epimerase: DYST_00877.
* Globoside <=> alpha-D-Galactosyl-(1->4)-beta-D-galactosyl-(1->4)-beta-D-glucosyl-(1<->1)-ceramide. alpha-D-Galactosyl-(1->4)-beta-D-galactosyl-(1->4)-beta-D-glucosyl-(1<->1)-ceramide + N-Acetyl-D-galactosamine <=> Globoside + H2O (R04184, EC 3.2.1.52). Catalysed by hexosaminidase: DYST_00560, DYST_02840.
* alpha-D-Galactosyl-(1->4)-beta-D-galactosyl-(1->4)-beta-D-glucosyl-(1<->1)-ceramide <=> Lactosylceramide. alpha-D-Galactosyl-(1->4)-beta-D-galactosyl-(1->4)-beta-D-glucosyl-(1<->1)-ceramide + H2O <=> D-Galactose + Lactosylceramide (R03618, EC 3.2.1.22). Catalysed by alpha-galactosidase: DYST_00574.
* (2S,3S)-3-Hydroxy-2-methylbutanoyl-CoA <=> 2-Methylacetoacetyl-CoA. (2S,3S)-3-Hydroxy-2-methylbutanoyl-CoA + NAD+ <=> 2-Methylacetoacetyl-CoA + NADH + H+ (R04203, EC 1.1.1.35). Catalysed by 3-hydroxyacyl-CoA dehydrogenase / enoyl-CoA hydratase / 3-hydroxybutyryl-CoA epimerase: DYST_00877.
* (2S,3S)-3-Hydroxy-2-methylbutanoyl-CoA <=> 2-Methylbut-2-enoyl-CoA. (2S,3S)-3-Hydroxy-2-methylbutanoyl-CoA <=> 2-Methylbut-2-enoyl-CoA + H2O (R04204, EC 4.2.1.17). Catalysed by 3-hydroxyacyl-CoA dehydrogenase / enoyl-CoA hydratase / 3-hydroxybutyryl-CoA epimerase: DYST_00877.
* 2-Methylbut-2-enoyl-CoA <=> (S)-2-Methylbutanoyl-CoA. (S)-2-Methylbutanoyl-CoA + Acceptor <=> 2-Methylbut-2-enoyl-CoA + Reduced acceptor (R03172, EC 1.3.8.7). Catalysed by acyl-CoA dehydrogenase: DYST_04056.
* O-1-Alk-1-enyl-2-acyl-sn-glycero-3-phosphoethanolamine <=> 1-Alkenyl-2-acylglycerol. O-1-Alk-1-enyl-2-acyl-sn-glycero-3-phosphoethanolamine + H2O <=> 1-Alkenyl-2-acylglycerol + Ethanolamine phosphate (R07381, EC 3.1.4.3). Catalysed by phospholipase C: DYST_01780, DYST_03042, DYST_04728.
* N-Acetyl-D-galactosaminyl-(N-acetylneuraminyl)-D-galactosyl-D-glucosylceramide <=> GM3. N-Acetyl-D-galactosaminyl-(N-acetylneuraminyl)-D-galactosyl-D-glucosylceramide + H2O <=> GM3 + N-Acetyl-D-galactosamine (R04586, EC 3.2.1.52). Catalysed by hexosaminidase: DYST_00560, DYST_02840.
* Phenylpropanoate <=> cis-3-(Carboxy-ethyl)-3,5-cyclo-hexadiene-1,2-diol. Phenylpropanoate + Oxygen + NADH + H+ <=> cis-3-(Carboxy-ethyl)-3,5-cyclo-hexadiene-1,2-diol + NAD+ (R06782, EC 1.14.12.19). Catalysed by 3-phenylpropionate/trans-cinnamate dioxygenase ferredoxin component: DYST_01827.
* 5-Hydroxyindoleacetaldehyde <=> 5-Hydroxyindoleacetate. 5-Hydroxyindoleacetaldehyde + NAD+ + H2O <=> 5-Hydroxyindoleacetate + H+ + NADH (R04903, EC 1.2.1.3). Catalysed by aldehyde dehydrogenase (NAD+): DYST_00669, DYST_01095.
* Se-Methyl-L-selenocysteine <=> Methaneselenol. Se-Methyl-L-selenocysteine + H2O <=> Pyruvate + Ammonia + Methaneselenol (R09366, EC 4.4.1.1). Catalysed by cystathionine gamma-lyase: DYST_02137.
* L-Selenocysteine <=> L-Selenocystathionine. O-Phosphorylhomoserine + L-Selenocysteine <=> L-Selenocystathionine + Orthophosphate (R04944, EC 2.5.1.48). Catalysed by cystathionine gamma-synthase: DYST_02074.
* Selenohomocysteine <=> L-Selenomethionine. Selenohomocysteine + 5-Methyltetrahydropteroyltri-L-glutamate <=> L-Selenomethionine + Tetrahydropteroyltri-L-glutamate (R09365, EC 2.1.1.13, 2.1.1.14). Catalysed by 5-methyltetrahydrofolate--homocysteine methyltransferase: DYST_01478, DYST_01479; 5-methyltetrahydropteroyltriglutamate--homocysteine methyltransferase: DYST_02289.
* L-Selenomethionine <=> Methaneselenol. L-Selenomethionine + H2O <=> Methaneselenol + Ammonia + 2-Oxobutanoate (R04770, EC 4.4.1.1). Catalysed by cystathionine gamma-lyase: DYST_02137.
* L-Selenomethionine <=> Selenomethionyl-tRNA(Met). ATP + L-Selenomethionine + tRNA(Met) <=> AMP + Diphosphate + Selenomethionyl-tRNA(Met) (R04773, EC 6.1.1.10). Catalysed by methionyl-tRNA synthetase: DYST_01239.
* L-Selenocysteine <=> L-Selenocystathionine. O-Succinyl-L-homoserine + L-Selenocysteine <=> L-Selenocystathionine + Succinate (R04946, EC 2.5.1.48). Catalysed by cystathionine gamma-synthase: DYST_02074.
* GA2 <=> Lactosylceramide. GA2 + H2O <=> Lactosylceramide + N-Acetyl-D-galactosamine (R03492, EC 3.2.1.52). Catalysed by hexosaminidase: DYST_00560, DYST_02840.
* 2',3'-Cyclic GMP <=> Guanosine 3'-phosphate. 2',3'-Cyclic GMP + H2O <=> Guanosine 3'-phosphate (R05135, EC 3.1.4.16). Catalysed by 2',3'-cyclic-nucleotide 2'-phosphodiesterase / 3'-nucleotidase: DYST_02860.
* Guanosine 3'-phosphate <=> Guanosine. Guanosine 3'-phosphate + H2O <=> Guanosine + Orthophosphate (R02148, EC 3.1.3.6). Catalysed by 2',3'-cyclic-nucleotide 2'-phosphodiesterase / 3'-nucleotidase: DYST_02860; 5'/3'-nucleotidase: DYST_01025.
* trans-3-Chloroacrylic acid <=> trans-3-Chloroallyl aldehyde. trans-3-Chloroallyl aldehyde + H2O <=> trans-3-Chloroacrylic acid + 2 H+ (R05237, EC 1.2.1.3). Catalysed by aldehyde dehydrogenase (NAD+): DYST_00669, DYST_01095.
* trans-3-Chloroallyl aldehyde <=> trans-3-Chloro-2-propene-1-ol. trans-3-Chloro-2-propene-1-ol + NAD+ <=> trans-3-Chloroallyl aldehyde + NADH + H+ (R05233, EC 1.1.1.1). Catalysed by S-(hydroxymethyl)glutathione dehydrogenase / alcohol dehydrogenase: DYST_01403; alcohol dehydrogenase, propanol-preferring: DYST_04774.
* cis-3-Chloroacrylic acid <=> cis-3-Chloroallyl aldehyde. cis-3-Chloroallyl aldehyde + H2O <=> cis-3-Chloroacrylic acid + 2 H+ (R05238, EC 1.2.1.3). Catalysed by aldehyde dehydrogenase (NAD+): DYST_00669, DYST_01095.
* cis-3-Chloroallyl aldehyde <=> cis-3-Chloro-2-propene-1-ol. cis-3-Chloro-2-propene-1-ol + NAD+ <=> cis-3-Chloroallyl aldehyde + NADH + H+ (R05234, EC 1.1.1.1). Catalysed by S-(hydroxymethyl)glutathione dehydrogenase / alcohol dehydrogenase: DYST_01403; alcohol dehydrogenase, propanol-preferring: DYST_04774.
* Chloroacetic acid <=> Chloroacetaldehyde. Chloroacetaldehyde + NAD+ + H2O <=> Chloroacetic acid + NADH + H+ (R05286, EC 1.2.1.3). Catalysed by aldehyde dehydrogenase (NAD+): DYST_00669, DYST_01095.
* Chloroacetic acid <=> Glycolate. Chloroacetic acid + H2O <=> Glycolate + Hydrochloric acid (R05287, EC 3.8.1.2). Catalysed by 2-haloacid dehalogenase: DYST_01236.
* cis-2-Chloro-4-carboxymethylenebut-2-en-1,4-olide <=> 2-Chloromaleylacetate. cis-2-Chloro-4-carboxymethylenebut-2-en-1,4-olide + H2O <=> 2-Chloromaleylacetate (R05511, EC 3.1.1.45). Catalysed by carboxymethylenebutenolidase: DYST_01228.
* L-Allothreonine <=> Glycine. L-Allothreonine <=> Glycine + Acetaldehyde (R06171, EC 4.1.2.48). Catalysed by threonine aldolase: DYST_02056.
* 1-(1-Alkenyl)-sn-glycero-3-phosphoethanolamine <=> O-1-Alk-1-enyl-2-acyl-sn-glycero-3-phosphoethanolamine. O-1-Alk-1-enyl-2-acyl-sn-glycero-3-phosphoethanolamine + H2O <=> 1-(1-Alkenyl)-sn-glycero-3-phosphoethanolamine + Carboxylate (R07379, EC 3.1.1.4). Catalysed by phospholipase A1/A2: DYST_04559.
* 4-Fluoromuconolactone <=> 2-Maleylacetate. 4-Fluoromuconolactone + H2O <=> 2-Maleylacetate + Hydrofluoric acid (R08121, EC 3.1.1.45). Catalysed by carboxymethylenebutenolidase: DYST_01228.
* Ethanol <=> Acetaldehyde. Ethanol + Ubiquinone <=> Acetaldehyde + Ubiquinol (R09479, EC 1.1.5.5). Catalysed by alcohol dehydrogenase (quinone), cytochrome c subunit: DYST_02787.
* Linamarin <=> Acetone cyanohydrin. Linamarin + H2O <=> Acetone cyanohydrin + beta-D-Glucose (R10040, EC 3.2.1.21). Catalysed by beta-glucosidase: DYST_00356, DYST_03369, DYST_03401; beta-glucosidase: DYST_02877.
* (S)-2-Aminobutanoate <=> 2-Oxobutanoate. (S)-2-Aminobutanoate + 2-Oxoglutarate <=> 2-Oxobutanoate + L-Glutamate (R10991, EC 2.6.1.42). Catalysed by branched-chain amino acid aminotransferase: DYST_02890, DYST_03827.
* (S)-2-Aminobutanoate <=> gamma-L-Glutamyl-L-2-aminobutyrate. ATP + L-Glutamate + (S)-2-Aminobutanoate <=> ADP + Orthophosphate + gamma-L-Glutamyl-L-2-aminobutyrate (R10993, EC 6.3.2.2). Catalysed by glutamate---cysteine ligase: DYST_03522.
* gamma-L-Glutamyl-L-2-aminobutyrate <=> Ophthalmate. ATP + gamma-L-Glutamyl-L-2-aminobutyrate + Glycine <=> ADP + Orthophosphate + Ophthalmate (R10994, EC 6.3.2.3). Catalysed by glutathione synthase: DYST_02038.
* H. pylori KDO2-lipid IVA <=> Stearoyl-KDO2-lipid IVA. Octadecanoyl-[acyl-carrier protein] + H. pylori KDO2-lipid IVA <=> Stearoyl-KDO2-lipid IVA + Acyl-carrier protein (R12193, EC 2.3.1.-). Catalysed by Kdo2-lipid IVA lauroyltransferase/acyltransferase: DYST_02436, DYST_03201.
* UDP-N-acetylmuramoyl-L-alanine <=> UDP-N-acetyl-alpha-D-muramoyl-L-alanyl-L-glutamate. ATP + UDP-N-acetylmuramoyl-L-alanine + L-Glutamate <=> ADP + Orthophosphate + UDP-N-acetyl-alpha-D-muramoyl-L-alanyl-L-glutamate (R12272, EC 6.3.2.53). Catalysed by UDP-N-acetylmuramoyl-L-alanine---L-glutamate ligase: DYST_04094.
* UDP-N-acetyl-alpha-D-muramoyl-L-alanyl-L-glutamate <=> UDP-N-acetylmuramoyl-L-alanyl-D-glutamate. ATP + UDP-N-acetyl-alpha-D-muramoyl-L-alanyl-L-glutamate + H2O <=> AMP + Diphosphate + UDP-N-acetylmuramoyl-L-alanyl-D-glutamate (R12271, EC 5.1.1.23). Catalysed by UDP-N-acetyl-alpha-D-muramoyl-L-alanyl-L-glutamate epimerase: DYST_04093.
* Daidzin <=> Daidzein. Daidzin + H2O <=> Daidzein + beta-D-Glucose (R13051, EC 3.2.1.21). Catalysed by beta-glucosidase: DYST_00356, DYST_03369, DYST_03401; beta-glucosidase: DYST_02877.
* Acyl-[acyl-carrier protein] + Malonyl-[acyl-carrier protein] <=> 3-Oxoacyl-[acyl-carrier protein] + CO2 + Acyl-carrier protein (R02768, EC 2.3.1.179, 2.3.1.41). Catalysed by 3-oxoacyl-[acyl-carrier-protein] synthase I: DYST_03270; 3-oxoacyl-[acyl-carrier-protein] synthase II: DYST_04898.

Other genes on the map:
* DYST_03830: cytochrome-c oxidase, cbb3-type subunit I [K00404; EC 7.1.1.9]
* DYST_03831: cytochrome-c oxidase, cbb3-type subunit II [K00405]
* DYST_03833: cytochrome-c oxidase, cbb3-type subunit III [K00406]
* DYST_03832: cbb3-type cytochrome c oxidase subunit 3 [K00407]
* DYST_01963: ubiquinol-cytochrome c reductase iron-sulfur subunit [K00411; EC 7.1.1.8]
* DYST_01962: cytochrome bc complex cytochrome b subunit [K00412]
* DYST_01961: cytochrome c1 [K00413]
* DYST_03699: cytochrome bd-I oxidase subunit CydX [K00424; EC 7.1.1.7]
* DYST_00294: fatty acid desaturase [K00507; EC 1.14.19.1]
* DYST_02804: fatty acid desaturase [K00507; EC 1.14.19.1]
* DYST_03247: F0F1 ATP synthase subunit A [K02108]
* DYST_03249: F0F1 ATP synthase subunit B [K02109]
* DYST_03248: F0F1 ATP synthase subunit C [K02110]
* DYST_03251: F0F1 ATP synthase subunit alpha [K02111; EC 7.1.2.2, 7.2.2.1]
* DYST_03253: F0F1 ATP synthase subunit beta [K02112; EC 7.1.2.2, 7.2.2.1]
* DYST_03250: F0F1 ATP synthase subunit delta [K02113]
* DYST_03254: F0F1 ATP synthase subunit epsilon [K02114]
* DYST_03252: F0F1 ATP synthase subunit gamma [K02115]
* DYST_03461: cytochrome c oxidase subunit I [K02274; EC 7.1.1.9]
* DYST_03460: cytochrome c oxidase subunit II [K02275; EC 7.1.1.9]
* DYST_03463: cytochrome c oxidase subunit 3 [K02276; EC 7.1.1.9]
* DYST_01036: cytochrome o ubiquinol oxidase subunit III [K02299]
* DYST_03187: cytochrome o ubiquinol oxidase subunit III [K02299]
* DYST_01035: cytochrome o ubiquinol oxidase subunit IV [K02300]
* DYST_03186: cytochrome o ubiquinol oxidase subunit IV [K02300]
* DYST_03890: penicillin-binding protein 2 [K03587; EC 3.4.16.4]
* DYST_02098: monofunctional biosynthetic peptidoglycan transglycosylase [K03814; EC 2.4.99.28]
* DYST_02295: NAD(P)/FAD-dependent oxidoreductase [K03885; EC 1.6.5.9]
* DYST_04110: penicillin-binding protein 1B [K05365; EC 2.4.99.28, 3.4.16.4]
* DYST_03787: penicillin-binding protein 1A [K05366; EC 2.4.99.28, 3.4.16.4]
* DYST_00123: penicillin-binding protein 1C [K05367; EC 2.4.99.28]
* DYST_02388: penicillin-binding protein 2 [K05515; EC 3.4.16.4]
* DYST_02384: D-alanyl-D-alanine carboxypeptidase [K07258; EC 3.4.16.4]
* DYST_03849: D-alanyl-D-alanine carboxypeptidase [K07258; EC 3.4.16.4]
* DYST_04556: D-alanyl-D-alanine carboxypeptidase/D-alanyl-D-alanine-endopeptidase [K07259; EC 3.4.16.4, 3.4.21.-]
* DYST_00637: c-type cytochrome [K08738]

This pathway is Metabolic pathways - Dyella terrae.
KEGG pathway dta01100

Modules complete in this genome:
* Valine/isoleucine biosynthesis, pyruvate => valine / 2-oxobutanoate => isoleucine (M00019)
* Shikimate pathway, phosphoenolpyruvate + erythrose-4P => chorismate (M00022)
* Tryptophan biosynthesis, chorismate => tryptophan (M00023)
* Phenylalanine biosynthesis, chorismate => phenylpyruvate => phenylalanine (M00024)
* Riboflavin biosynthesis, plants and bacteria, GTP => riboflavin/FMN/FAD (M00125)
* Tetrahydrofolate biosynthesis, GTP => THF (M00126)
* C10-C20 isoprenoid biosynthesis, bacteria (M00364)
* Histidine biosynthesis, PRPP => histidine (M00026)
* Ornithine biosynthesis, glutamate => ornithine (M00028)
* Methionine degradation (M00035)
* De novo purine biosynthesis, PRPP + glutamine => IMP (M00048)
* Adenine ribonucleotide biosynthesis, IMP => ADP,ATP (M00049)
* Guanine ribonucleotide biosynthesis, IMP => GDP,GTP (M00050)
* Pyrimidine ribonucleotide biosynthesis, UMP => UDP/UTP,CDP/CTP (M00052)
* Cytochrome c oxidase, cbb3-type (M00156)
* Deoxyribonucleotide biosynthesis, ADP/GDP/CDP/UDP => dATP/dGTP/dCTP/dUTP (M00053)
* Methionine salvage pathway (M00034)
* Leucine degradation, leucine => acetoacetate + acetyl-CoA (M00036)
* beta-Oxidation, acyl-CoA synthesis (M00086)
* CMP-KDO biosynthesis, ribulose-5P => CMP-KDO (M00063)
* Cytochrome bd ubiquinol oxidase (M00153)
* Cysteine biosynthesis, homocysteine + serine => cysteine (M00338)
* Tyrosine degradation, tyrosine => homogentisate (M00044)
* Histidine degradation, histidine => N-formiminoglutamate => glutamate (M00045)
* NADH:quinone oxidoreductase, prokaryotes (M00144)
* Succinate dehydrogenase, prokaryotes (M00149)
* Citrate cycle, first carbon oxidation, oxaloacetate => 2-oxoglutarate (M00010)
* Citrate cycle, second carbon oxidation, 2-oxoglutarate => oxaloacetate (M00011)
* Glyoxylate cycle (M00012)
* Glycolysis, core module involving three-carbon compounds (M00002)
* Gluconeogenesis, oxaloacetate => fructose-6P (M00003)
* Pentose phosphate pathway (Pentose phosphate cycle) (M00004)
* PRPP biosynthesis, ribose-5P => PRPP (M00005)
* Pentose phosphate pathway, oxidative phase, glucose-6P => ribulose-5P (M00006)
* Glycolysis (Embden-Meyerhof pathway), glucose => pyruvate (M00001)
* Glutathione biosynthesis, glutamate => glutathione (M00118)
* Pantothenate biosynthesis, valine/L-aspartate => pantothenate (M00119)
* Pentose phosphate pathway, non-oxidative phase, fructose-6P => ribose-5P (M00007)
* Entner-Doudoroff pathway, glucose-6P => glyceraldehyde-3P + pyruvate (M00008)
* Citrate cycle (TCA cycle, Krebs cycle) (M00009)
* Proline biosynthesis, glutamate => proline (M00015)
* Lysine biosynthesis, succinyl-DAP pathway, aspartate => lysine (M00016)
* Threonine biosynthesis, aspartate => homoserine => threonine (M00018)
* Coenzyme A biosynthesis, pantothenate => CoA (M00120)
* Heme biosynthesis, plants and bacteria, glutamate => heme (M00121)
* Cobalamin biosynthesis, cobyrinate a,c-diamide => cobalamin (M00122)
* Biotin biosynthesis, pimeloyl-ACP/CoA => biotin (M00123)
* C5 isoprenoid biosynthesis, non-mevalonate pathway (M00096)
* Assimilatory sulfate reduction, sulfate => H2S (M00176)
* Cytochrome bc1 complex respiratory unit (M00151)
* Cytochrome c oxidase, prokaryotes (M00155)
* UDP-Glc biosynthesis, Glc => UDP-Glc (M00549)
* Galactonate degradation, De Ley-Doudoroff pathway, galactonate => glycerate-3P (M00552)
* Glycine cleavage system (M00621)
* Cytochrome o ubiquinol oxidase (M00417)
* Isoleucine biosynthesis, threonine => 2-oxobutanoate => isoleucine (M00570)
* F-type ATPase, prokaryotes and chloroplasts (M00157)
* Leucine biosynthesis, 2-oxoisovalerate => 2-oxoisocaproate (M00432)
* Fatty acid biosynthesis, initiation (M00082)
* Fatty acid biosynthesis, elongation (M00083)
* CAM (Crassulacean acid metabolism), dark (M00168)
* Pyruvate oxidation, pyruvate => acetyl-CoA (M00307)
* beta-Oxidation (M00087)
* Phosphatidylethanolamine (PE) biosynthesis, PA => PS => PE (M00093)
* Siroheme biosynthesis, glutamyl-tRNA => siroheme (M00846)
* dTDP-L-Rha biosynthesis, Glc-1P => dTDP-L-Rha (M00793)
* Arginine biosynthesis, glutamate => acetylcitrulline => arginine (M00845)
* Lipoic acid biosynthesis, plants and bacteria, octanoyl-ACP => dihydrolipoyl-E2/H (M00881)
* Pyrimidine deoxyribonucleotide biosynthesis, UDP => dTTP (M00938)
* Hydroxyproline degradation, trans-4-hydroxy-L-proline => 2-oxoglutarate (M00948)
* Proline degradation, proline => glutamate (M00970)
* UDP-GlcNAc biosynthesis, prokaryotes, Fru-6P => UDP-GlcNAc (M00909)
* UDP-MurNAc biosynthesis, Fru-6P => UDP-MurNAc (M00995)
* PreQ1 biosynthesis, GTP => 7-Aminomethyl-7-deazaguanine (M00988)
* UDP-GlcA/GalA biosynthesis, UDP-Glc => UDP-GlcA => UDP-GalA (M00999)
* UDP-MurNAc biosynthesis, anhMurNAc => UDP-MurNAc (M00996)
* Methylcitrate cycle (M00982)
* GDP-Man biosynthesis, Fru-6P => GDP-Man (M01000)

Related pathways:
* Glycolysis / Gluconeogenesis; Citrate cycle (TCA cycle); Pentose phosphate pathway; Pentose and glucuronate interconversions; Fructose and mannose metabolism; Galactose metabolism; Ascorbate and aldarate metabolism; Fatty acid biosynthesis; Fatty acid degradation; Ubiquinone and other terpenoid-quinone biosynthesis; Oxidative phosphorylation; Arginine biosynthesis; Purine metabolism; Pyrimidine metabolism; Alanine, aspartate and glutamate metabolism; Glycine, serine and threonine metabolism; Monobactam biosynthesis; Cysteine and methionine metabolism; Valine, leucine and isoleucine degradation; Valine, leucine and isoleucine biosynthesis; Lysine biosynthesis; Lysine degradation; Penicillin and cephalosporin biosynthesis; Arginine and proline metabolism; Carbapenem biosynthesis; Histidine metabolism; Tyrosine metabolism; Phenylalanine metabolism; Chlorocyclohexane and chlorobenzene degradation; Benzoate degradation; Fluorobenzoate degradation; Tryptophan metabolism; Phenylalanine, tyrosine and tryptophan biosynthesis; Novobiocin biosynthesis; beta-Alanine metabolism; Taurine and hypotaurine metabolism; Selenocompound metabolism; Cyanoamino acid metabolism; D-Amino acid metabolism; Glutathione metabolism; Starch and sucrose metabolism; Other glycan degradation; Amino sugar and nucleotide sugar metabolism; Streptomycin biosynthesis; Polyketide sugar unit biosynthesis; Acarbose and validamycin biosynthesis; Lipopolysaccharide biosynthesis; O-Antigen nucleotide sugar biosynthesis; Peptidoglycan biosynthesis; Teichoic acid biosynthesis; Glycerolipid metabolism; Inositol phosphate metabolism; Glycerophospholipid metabolism; Ether lipid metabolism; Arachidonic acid metabolism; alpha-Linolenic acid metabolism; Sphingolipid metabolism; Pyruvate metabolism; Toluene degradation; Chloroalkane and chloroalkene degradation; Naphthalene degradation; Glyoxylate and dicarboxylate metabolism; Nitrotoluene degradation; Propanoate metabolism; Styrene degradation; Butanoate metabolism; C5-Branched dibasic acid metabolism; One carbon pool by folate; Methane metabolism; Carbon fixation by Calvin cycle; Other carbon fixation pathways; Thiamine metabolism; Riboflavin metabolism; Vitamin B6 metabolism; Nicotinate and nicotinamide metabolism; Pantothenate and CoA biosynthesis; Biotin metabolism; Lipoic acid metabolism; Folate biosynthesis; Porphyrin metabolism; Terpenoid backbone biosynthesis; Carotenoid biosynthesis; Pinene, camphor and geraniol degradation; Sesquiterpenoid and triterpenoid biosynthesis; Nitrogen metabolism; Sulfur metabolism; Caprolactam degradation; Degradation of flavonoids; Biosynthesis of various plant secondary metabolites; Biosynthesis of unsaturated fatty acids
